Arginine and proline metabolism in an organism or community that the file does not name
Subsystem of Model Exported from COBRA Toolbox (emilpaulitz/PCM), a genome-scale metabolic model of an organism or community that the file does not name. It holds 21 reactions and 28 genes.

- NAD+ + L-Proline <-> NADH + 2 H+, proton + (S)-1-pyrroline-5-carboxylate in the chloroplast. L-proline:NAD+ 5-oxidoreductase (EC 1.5.1.2), no gene assigned. Rhea 14105, 14106; KEGG R01248; MetaNetX MNXR102303.
- N-(L-Arginino)succinate <-> L-Arginine + 2 H+, proton + Fumarate in the chloroplast. 2-(Nomega-L-arginino)succinate arginine-lyase (fumarate-forming) (EC 4.3.2.1), encoded by ATTul_0_5G19070. Rhea 24020, 24021; KEGG R01086; MetaNetX MNXR138059.
- H2O, water + L-Arginine <-> L-Ornithine + Urea in the chloroplast. L-arginine amidinohydrolase (EC 3.5.3.1), encoded by At4g08870. Rhea 20569, 20570; KEGG R00551; MetaNetX MNXR95945. Imported from aragem model, gpr from Uniprot
- L-Ornithine + Carbamoyl phosphate <-> Orthophosphate + L-Citrulline in the chloroplast. Carbamoyl-phosphate:L-ornithine carbamoyltransferase (EC 2.1.3.3), encoded by ATTul_0_1G67800. Rhea 19513, 19514; KEGG R01398; MetaNetX MNXR102137.
- Adenosine 5-triphosphate + Aspartate + L-Citrulline -> Diphosphate, Pyrophosphate + Adenosine 5-monophosphate + N-(L-Arginino)succinate in the chloroplast. L-Citrulline:L-aspartate ligase (AMP-forming) (EC 6.3.4.5), encoded by ATTul_0_4G32210. Rhea 10932, 10933; KEGG R01954; MetaNetX MNXR138060.
- alpha-Ketoglutarate, 2-Oxoglutarate + L-Ornithine + H+, proton <-> Glutamate + L-glutamic in the chloroplast. L-ornithine:2-oxo-acid aminotransferase (EC 2.6.1.13), encoded by GRMZM2G119583_T02.CDS or GRMZM2G119583_T01.CDS or GRMZM2G005973_T01.CDS. Rhea 25160, 25161; KEGG R00667; MetaNetX MNXR102220. Evidence and GPR from Uniprot or BRENDA
- alpha-Ketoglutarate, 2-Oxoglutarate + Aspartate <-> Glutamate + Oxaloacetate in the chloroplast. L-Aspartate:2-oxoglutarate aminotransferase (EC 2.6.1.1), encoded by ATTul_0_2G22120 or ATTul_0_4G39480. Rhea 21824, 21825; KEGG R00355; MetaNetX MNXR192556.
- Glutamate + H+, proton + N-Acetylornithine -> L-Ornithine + N-Acetyl-L-glutamate in the chloroplast. N2-Acetyl-L-ornithine:L-glutamate N-acetyltransferase (EC 2.3.1.35), no gene assigned. Rhea 15349, 15350; KEGG R02282; MetaNetX MNXR102221.
- Adenosine 5-triphosphate + H+, proton + N-Acetyl-L-glutamate <-> Adenosine 5-diphosphate + N-Acetyl-L-glutamate 5-phosphate in the chloroplast. ATP:N-acetyl-L-glutamate 5-phosphotransferase (EC 2.7.2.8), encoded by ATTul_0_3G52370. Rhea 14629, 14630; KEGG R02649; MetaNetX MNXR95256.
- NADP+ + Orthophosphate + H+, proton + N-Acetyl-L-glutamate 5-semialdehyde <-> NADPH + N-Acetyl-L-glutamate 5-phosphate in the chloroplast. N-acetyl-L-glutamate-5-semialdehyde:NADP+ 5-oxidoreductase (phosphrylating) (EC 1.2.1.38), encoded by ATTul_0_2G19950. Rhea 21588, 21589; KEGG R03443; MetaNetX MNXR95530.
- [FA0705] CoA 2:0 [Acetyl coenzyme A] + Glutamate + H+, proton <-> CoA + N-Acetyl-L-glutamate in the chloroplast. acetyl-CoA:L-glutamate N-acetyltransferase (EC 2.3.1.1), encoded by At2g37500 or At4g37670 or At2g22910. Rhea 24292, 24293; KEGG R00259; MetaNetX MNXR190531.
- alpha-Ketoglutarate, 2-Oxoglutarate + H+, proton + N-Acetylornithine <-> Glutamate + N-Acetyl-L-glutamate 5-semialdehyde in the chloroplast. N2-Acetyl-L-ornithine:2-oxoglutarate aminotransferase (EC 2.6.1.11), encoded by ATTul_0_1G72830. Rhea 18049, 18050; KEGG R02283; MetaNetX MNXR95388.
- H2O, water + NADP+ + Glutamate <-> NADPH + Ammonia + alpha-Ketoglutarate, 2-Oxoglutarate + H+, proton in the chloroplast. L-glutamate:NADP+ oxidoreductase (deaminating) (EC 1.4.1.13, 1.4.1.3, 1.4.1.4), encoded by P28998. Rhea 11612, 11613; KEGG R00248; MetaNetX MNXR100086. Imported from aragem model, gpr from Uniprot
- H2O, water + NAD+ + Glutamate <-> NADH + Ammonia + alpha-Ketoglutarate, 2-Oxoglutarate + H+, proton in the chloroplast. L-glutamate:NAD+ oxidoreductase (deaminating) (EC 1.4.1.14, 1.4.1.2, 1.4.1.3), encoded by At5g53460. Rhea 15133, 15134; KEGG R00243; MetaNetX MNXR144972. Imported from aragem model, gpr from Uniprot
- L-glutamic <-> H2O, water + H+, proton + (S)-1-pyrroline-5-carboxylate in the chloroplast. (spontaneous), no gene assigned. Rhea 28234, 28235; KEGG R03314; MetaNetX MNXR153703.
- H2O, water + Glutamine -> Ammonia + Glutamate in the chloroplast. L-glutamine amidohydrolase (EC 1.4.7.1, 2.6.1.85, 6.3.4.2, 6.3.5.5), encoded by ATTul_0_2G28140 or ATTul_0_2G40030 or ATTul_0_5G12960 or ATTul_0_5G51990. Rhea 15889, 15890; KEGG R00256; MetaNetX MNXR100030.
- H2O, water + 2 Adenosine 5-triphosphate + Glutamine + Bicarbonate -> 2 Adenosine 5-diphosphate + Orthophosphate + Glutamate + 2 H+, proton + Carbamoyl phosphate in the chloroplast. CBP synthase (EC 6.3.5.5), encoded by ATTul_0_1G36750 and ATTul_0_3G36640. Rhea 18633, 18634; KEGG R00575; MetaNetX MNXR96485.
- H2O, water + 2 Adenosine 5-triphosphate + CO2, carbon dioxide + Ammonia -> 2 Adenosine 5-diphosphate + Orthophosphate + 3 H+, proton + Carbamoyl phosphate in the chloroplast. carbon-dioxide:ammonia ligase (ADP-forming,carbamate-phosphorylating) (EC 6.3.4.16), encoded by At1g29900. KEGG R00149; MetaNetX MNXR96884. Imported from aragem model, gpr from Uniprot
- H2O, water + Agmatine -> Urea + Putrescine in the chloroplast. agmatine amidinohydrolase (EC 3.5.3.11), encoded by At4g08870. Rhea 13929, 13930; KEGG R01157; MetaNetX MNXR95554. Imported from aragem model, gpr from Uniprot
- H2O, water + N-Acetylornithine -> Acetate + L-Ornithine + H+, proton in the chloroplast. N2-acetyl-L-ornithine amidohydrolase (EC 3.5.1.14, 3.5.1.16), encoded by Potri.001G143200 or Potri.003G091100. Rhea 15941, 15942; KEGG R00669; MetaNetX MNXR95377. Evidence and GPR from Uniprot or BRENDA
- L-Arginine -> CO2, carbon dioxide + Agmatine in the chloroplast. L-arginine carboxy-lyase (agmatine-forming) (EC 4.1.1.19), encoded by At4g34710 or At2g16500. Rhea 17641, 17642; KEGG R00566; MetaNetX MNXR95940. Imported from aragem model, gpr from Uniprot

Genes: ATTul_0_2G28140, ATTul_0_2G40030, ATTul_0_5G12960, ATTul_0_5G51990, ATTul_0_2G22120, ATTul_0_4G39480, ATTul_0_5G19070, ATTul_0_1G67800, ATTul_0_4G32210, ATTul_0_1G72830, ATTul_0_3G52370, ATTul_0_2G19950, ATTul_0_1G36750, ATTul_0_3G36640, At1g29900, P28998, At2g37500, At4g37670, At2g22910, At4g08870, At4g34710, At2g16500, At5g53460, GRMZM2G119583_T02.CDS, GRMZM2G119583_T01.CDS, GRMZM2G005973_T01.CDS, Potri.001G143200, Potri.003G091100